Thermotoga maritima MSB8 (matthiaskoenig/cy3sbml): Energy Metabolism
Organism: Thermotoga maritima MSB8
6 reactions.
The model file names no subsystems; reactions are grouped by the subsystem or pathway that their identifiers have in BiGG, VMH, KEGG or MetaCyc, so a group may be only a fragment of its pathway.

1. ATP synthase (10 protons for three ATP) (ATPS10_3)
   3 Phosphate [cytosol] + 3 ADP [cytosol] + 10 H+ [extracellular] -> 3 H2O [cytosol] + 7 H+ [cytosol] + 3 ATP [cytosol]

2. quinon:iron(III) oxidoreductase (FERIRDe)
   2 Fe3+ [extracellular] + Ubiquinol [cytosol] -> Ubiquinone [cytosol] + 2 Fe2+ [extracellular] + 2 H+ [extracellular]

3. Ferredoxin NADH linked hydrogenase (HYDFDN)
   3 H+ + ferredoxin (reduced form 4:2) + NADH -> ferredoxin (oxidized form 4:2) + NAD+ + 2 H2  (cytosol)

4. NADH dehydrogenase (NADHDH)
   Ubiquinone [cytosol] + 3 H+ [cytosol] + NADH [cytosol] -> NAD+ [cytosol] + 2 H+ [extracellular] + Ubiquinol [cytosol]

5. succinate dehydrogenase cytochrome b (SUCD3)
   Ubiquinone + FADH2 <-> FAD + Ubiquinol  (cytosol)

6. sulfide dehydrogenase (SULFDH), EC 1.8.1.18
   NADPH + H+ + Sulfur -> Hydrogen sulfide + NADP+  (cytosol)